Gut microbiome atlas model msp_0905c: Reactions with no subsystem (part 3 of 3)
Organism: Treponema succinifaciens (metagenomic species pangenome msp_0905c)
434 reactions.

288. fatty-acyl-ACP hydrolase (rxn08437), EC 3.1.2.14
   H2O + Hexadecenoyl-ACP -> H+ + ACP + hexadecenoate  (cytosol)

289. enoyl-[acyl-carrier-protein] reductase (NADH) (n-C18:0) (rxn08396), EC 1.3.1.9
   NADH + H+ + trans-octadec-2-enoyl-[acyl-carrier protein] -> NAD + Octadecanoyl-ACP  (cytosol)

290. enoyl-[acyl-carrier-protein] reductase (NADH) (n-C18:1) (rxn08398), EC 1.3.1.9
   NADH + H+ + trans-3-cis-11-vacceoyl-[acyl-carrier protein] -> NAD + Octadecenoyl-ACP  (cytosol)

291. fatty-acyl-ACP hydrolase (rxn09455), EC 3.1.2.14
   H2O + Octadecenoyl-ACP -> H+ + ACP + octadecenoate  (cytosol)

292. 3-hydroxyacyl-CoA dehydratase (3-hydroxyoctadecanoyl-CoA) (rxn08413), EC 4.2.1.17
   H2O + (2E)-Octadecenoyl-CoA -> (S)-3-Hydroxyoctadecanoyl-CoA  (cytosol)

293. fatty-acid-CoA ligase (decanoate transport via vectoral Co-A coupling) (rxn08448), EC 6.2.1.3
   ATP + CoA + H+ + Decanoate -> PPi + AMP + Decanoyl-CoA  (cytosol)

294. fatty-acid-CoA ligase (hexanoate transport via vectoral Co-A coupling) (rxn08456), EC 6.2.1.3
   ATP + CoA + H+ + Hexanoate -> PPi + AMP + Hexanoyl-CoA  (cytosol)

295. fatty-acid-CoA ligase (octanoate transport via vectoral Co-A coupling) (rxn08457), EC 6.2.1.3
   ATP + CoA + H+ + octanoate -> PPi + AMP + Octanoyl-CoA  (cytosol)

296. L-Lactate dehydrogenase (ubiquinone) (rxn08792), EC 1.1.2.3
   L-Lactate + Ubiquinone-8 -> Pyruvate + Ubiquinol-8  (cytosol)

297. L-Lactate dehydrogenase (menaquinone) (rxn08793), EC 1.1.2.3
   L-Lactate + Menaquinone 8 -> Pyruvate + Menaquinol 8  (cytosol)

298. Lysophospholipase L1 (2-acylglycerophosphoethanolamine, n-C12:0) (periplasm) (rxn08803), EC 3.1.1.5
   H2O + 1-Acyl-sn-glycero-3-phosphoethanolamine dodecanoyl -> H+ + Glycerophosphoethanolamine + ddca  (cytosol)

299. Lysophospholipase L1 (2-acylglycerophosphoethanolamine, n-C14:0) (periplasm) (rxn08804), EC 3.1.1.5
   H2O + 1-Acyl-sn-glycero-3-phosphoethanolamine tetradecanoyl -> H+ + Glycerophosphoethanolamine + Myristic acid  (cytosol)

300. Lysophospholipase L1 (2-acylglycerophosphoethanolamine, n-C14:1) (periplasm) (rxn08805), EC 3.1.1.5
   H2O + 1-Acyl-sn-glycero-3-phosphoethanolamine tetradec-7-enoyl -> H+ + Glycerophosphoethanolamine + tetradecenoate  (cytosol)

301. Lysophospholipase L1 (2-acylglycerophosphoethanolamine, n-C16:0) (periplasm) (rxn08806), EC 3.1.1.5
   H2O + 1-Acyl-sn-glycero-3-phosphoethanolamine hexadecanoyl -> H+ + Palmitate + Glycerophosphoethanolamine  (cytosol)

302. Lysophospholipase L1 (2-acylglycerophosphoethanolamine, n-C16:1) (periplasm) (rxn08807), EC 3.1.1.5
   H2O + 1-Acyl-sn-glycero-3-phosphoethanolamine hexadec-9-enoyl -> H+ + Glycerophosphoethanolamine + hexadecenoate  (cytosol)

303. Lysophospholipase L1 (2-acylglycerophosphoethanolamine, n-C18:0) (periplasm) (rxn08808), EC 3.1.1.5
   H2O + H+ + L-2-Lysophosphatidylethanolamine -> Glycerophosphoethanolamine + ocdca  (cytosol)

304. Lysophospholipase L1 (2-acylglycerophosphoethanolamine, n-C18:1) (periplasm) (rxn08809), EC 3.1.1.5
   H2O + L-2-Lysophosphatidylethanolamine -> H+ + Glycerophosphoethanolamine + octadecenoate  (cytosol)

305. Lysophospholipase L1 (2-acylglycerophosphoglycerol, n-C12:0) (periplasm) (rxn08810), EC 3.1.1.5
   H2O + 1-Acyl-sn-glycero-3-phosphoglycerol dodecanoyl -> H+ + ddca + Glycerophosphoglycerol  (cytosol)

306. Lysophospholipase L1 (2-acylglycerophosphoglycerol, n-C14:0) (periplasm) (rxn08811), EC 3.1.1.5
   H2O + 1-Acyl-sn-glycero-3-phosphoglycerol tetradecanoyl -> H+ + Glycerophosphoglycerol + Myristic acid  (cytosol)

307. Lysophospholipase L1 (2-acylglycerophosphoglycerol, n-C14:1) (periplasm) (rxn08812), EC 3.1.1.5
   H2O + 1-Acyl-sn-glycero-3-phosphoglycerol tetradec-7-enoyl -> H+ + Glycerophosphoglycerol + tetradecenoate  (cytosol)

308. Lysophospholipase L1 (2-acylglycerophosphoglycerol, n-C16:0) (periplasm) (rxn08813), EC 3.1.1.5
   H2O + 1-Acyl-sn-glycero-3-phosphoglycerol hexadecanoyl -> H+ + Palmitate + Glycerophosphoglycerol  (cytosol)

309. Lysophospholipase L1 (2-acylglycerophosphoglycerol, n-C16:1) (periplasm) (rxn08814), EC 3.1.1.5
   H2O + 1-Acyl-sn-glycero-3-phosphoglycerol hexadec-9-enoyl -> H+ + Glycerophosphoglycerol + hexadecenoate  (cytosol)

310. Lysophospholipase L1 (2-acylglycerophosphoglycerol, n-C18:0) (periplasm) (rxn08815), EC 3.1.1.5
   H2O + 1-Acyl-sn-glycero-3-phosphoglycerol octadecanoyl -> H+ + ocdca + Glycerophosphoglycerol  (cytosol)

311. Lysophospholipase L1 (2-acylglycerophosphoglycerol, n-C18:1) (periplasm) (rxn08816), EC 3.1.1.5
   H2O + 1-Acyl-sn-glycero-3-phosphoglycerol octadec-11-enoyl -> H+ + Glycerophosphoglycerol + octadecenoate  (cytosol)

312. Lysophospholipase L2 (2-acylglycerophosphotidate, n-C12:0) (rxn08817), EC 3.1.1.5
   H2O + 2-dodecanoyl-sn-glycerol 3-phosphate -> H+ + Glycerol-3-phosphate + ddca  (cytosol)

313. Lysophospholipase L2 (2-acylglycerophosphotidate, n-C14:0) (rxn08818), EC 3.1.1.5
   H2O + 2-tetradecanoyl-sn-glycerol 3-phosphate -> H+ + Glycerol-3-phosphate + Myristic acid  (cytosol)

314. Lysophospholipase L2 (2-acylglycerophosphotidate, n-C14:1) (rxn08819), EC 3.1.1.5
   H2O + 2-tetradec-7-enoyl-sn-glycerol 3-phosphate -> H+ + Glycerol-3-phosphate + tetradecenoate  (cytosol)

315. Lysophospholipase L2 (2-acylglycerophosphotidate, n-C16:0) (rxn08820), EC 3.1.1.5
   H2O + 2-hexadecanoyl-sn-glycerol 3-phosphate -> H+ + Glycerol-3-phosphate + Palmitate  (cytosol)

316. Lysophospholipase L2 (2-acylglycerophosphotidate, n-C16:1) (rxn08821), EC 3.1.1.5
   H2O + 2-hexadec-9-enoyl-sn-glycerol 3-phosphate -> H+ + Glycerol-3-phosphate + hexadecenoate  (cytosol)

317. Lysophospholipase L2 (2-acylglycerophosphotidate, n-C18:0) (rxn08822), EC 3.1.1.5
   H2O + 2-octadecanoyl-sn-glycerol 3-phosphate -> H+ + Glycerol-3-phosphate + ocdca  (cytosol)

318. Lysophospholipase L2 (2-acylglycerophosphotidate, n-C18:1) (rxn08823), EC 3.1.1.5
   H2O + 2-octadec-11-enoyl-sn-glycerol 3-phosphate -> H+ + Glycerol-3-phosphate + octadecenoate  (cytosol)

319. Lysophospholipase L2 (2-acylglycerophosphoethanolamine, n-C12:0) (rxn08838), EC 3.1.1.5
   H2O + 2-Acyl-sn-glycero-3-phosphoethanolamine dodecanoyl -> H+ + Glycerophosphoethanolamine + ddca  (cytosol)

320. Lysophospholipase L2 (2-acylglycerophosphoethanolamine, n-C14:0) (rxn08839), EC 3.1.1.5
   H2O + 2-Acyl-sn-glycero-3-phosphoethanolamine tetradecanoyl -> H+ + Glycerophosphoethanolamine + Myristic acid  (cytosol)

321. Lysophospholipase L2 (2-acylglycerophosphoethanolamine, n-C14:1) (rxn08840), EC 3.1.1.5
   H2O + 2-Acyl-sn-glycero-3-phosphoethanolamine tetradec-7-enoyl -> H+ + Glycerophosphoethanolamine + tetradecenoate  (cytosol)

322. Lysophospholipase L2 (2-acylglycerophosphoethanolamine, n-C16:0) (rxn08841), EC 3.1.1.5
   H2O + 2-Acyl-sn-glycero-3-phosphoethanolamine (n-C16:0) -> H+ + Palmitate + Glycerophosphoethanolamine  (cytosol)

323. Lysophospholipase L2 (2-acylglycerophosphoethanolamine, n-C16:1) (rxn08842), EC 3.1.1.5
   H2O + 2-Acyl-sn-glycero-3-phosphoethanolamine hexadec-9-enoyl -> H+ + Glycerophosphoethanolamine + hexadecenoate  (cytosol)

324. Lysophospholipase L2 (2-acylglycerophosphoethanolamine, n-C18:0) (rxn08843), EC 3.1.1.5
   H2O + 2-Acyl-sn-glycero-3-phosphoethanolamine (n-C18:0) -> H+ + Glycerophosphoethanolamine + ocdca  (cytosol)

325. Lysophospholipase L2 (2-acylglycerophosphoethanolamine, n-C18:1) (rxn08844), EC 3.1.1.5
   H2O + 2-Acyl-sn-glycero-3-phosphoethanolamine octadec-11-enoyl -> H+ + Glycerophosphoethanolamine + octadecenoate  (cytosol)

326. Lysophospholipase L2 (2-acylglycerophosphoglycerol, n-C12:0) (rxn08845), EC 3.1.1.5
   H2O + 2-Acyl-sn-glycero-3-phosphoglycerol dodecanoyl -> H+ + ddca + Glycerophosphoglycerol  (cytosol)

327. Lysophospholipase L2 (2-acylglycerophosphoglycerol, n-C14:0) (rxn08846), EC 3.1.1.5
   H2O + 2-Acyl-sn-glycero-3-phosphoglycerol tetradecanoyl -> H+ + Glycerophosphoglycerol + Myristic acid  (cytosol)

328. Lysophospholipase L2 (2-acylglycerophosphoglycerol, n-C14:1) (rxn08847), EC 3.1.1.5
   H2O + 2-Acyl-sn-glycero-3-phosphoglycerol tetradec-7-enoyl -> H+ + Glycerophosphoglycerol + tetradecenoate  (cytosol)

329. Lysophospholipase L2 (2-acylglycerophosphoglycerol, n-C16:0) (rxn08848), EC 3.1.1.5
   H2O + 2-Acyl-sn-glycero-3-phosphoglycerol hexadecanoyl -> H+ + Palmitate + Glycerophosphoglycerol  (cytosol)

330. Lysophospholipase L2 (2-acylglycerophosphoglycerol, n-C16:1) (rxn08849), EC 3.1.1.5
   H2O + 2-Acyl-sn-glycero-3-phosphoglycerol hexadec-9-enoyl -> H+ + Glycerophosphoglycerol + hexadecenoate  (cytosol)

331. Lysophospholipase L2 (2-acylglycerophosphoglycerol, n-C18:0) (rxn08850), EC 3.1.1.5
   H2O + 2-Acyl-sn-glycero-3-phosphoglycerol octadecanoyl -> H+ + ocdca + Glycerophosphoglycerol  (cytosol)

332. Lysophospholipase L2 (2-acylglycerophosphoglycerol, n-C18:1) (rxn08851), EC 3.1.1.5
   H2O + 2-Acyl-sn-glycero-3-phosphoglycerol octadec-11-enoyl -> H+ + Glycerophosphoglycerol + octadecenoate  (cytosol)

333. Lysyl-tRNA synthetase (rxn08857), EC 6.1.1.6
   ATP + L-Lysine + H+ + tRNA(Lys) -> PPi + AMP + L-Lysine-tRNA (Lys)  (cytosol)

334. murein L,D-carboxypeptidase (murein5px4p) (periplasm) (rxn08926), EC 3.4.17.13
   H2O + two disacharide linked murein units, pentapeptide crosslinked tetrapeptide (A2pm->D-ala) (middle of chain) <-> Ala-Ala + two disacharide linked murein units, tripeptide crosslinked tetrapeptide (A2pm->D-ala) (middle of chain)  (cytosol)

335. murein L,D-carboxypeptidase (murein5p5p) (periplasm) (rxn08928), EC 3.4.17.13
   H2O + two linked disacharide pentapeptide murein units (uncrosslinked, middle of chain) <-> Ala-Ala + two linked disacharide pentapeptide and tripeptide murein units (uncrosslinked, middle of chain)  (cytosol)

336. murein L,D-carboxypeptidase (murein5px3p) (periplasm) (rxn08930), EC 3.4.17.13
   H2O + two disacharide linked murein units, pentapeptide corsslinked tripeptide (A2pm->A2pm) (middle of chain) <-> Ala-Ala + two disacharide linked murein units, tripeptide crosslinked tripeptide (A2pm->A2pm) (middle of chain)  (cytosol)

337. 5'-nucleotidase (dIMP) (rxn09010), EC 3.1.3.5
   H2O + dIMP -> Phosphate + H+ + Deoxyinosine  (cytosol)

338. Nucleoside triphosphate tripolyhydrolase (rxn09016), EC 3.1.5.1
   H2O + GTP -> H+ + Guanosine + Triphosphate  (cytosol)

339. polyphosphate kinase (rxn09176), EC 2.7.4.1
   ATP + Phosphate + H+ <-> ADP + PPi  (cytosol)

340. Sulfate adenyltransferase (rxn09240), EC 2.7.7.4
   H2O + ATP + GTP + Sulfate -> Phosphate + PPi + GDP + APS  (cytosol)

341. UDP-N-acetyl-D-glucosamine pyrophosphohydrolase (periplasm) (rxn09341), EC 3.6.1.45
   H2O + UDP-N-acetylglucosamine -> UMP + N-Acetyl-D-glucosamine1-phosphate  (cytosol)

342. N-acetyl-D-glucosamine 1-phosphatase (periplasm) (rxn08038), EC 3.1.3.10
   H2O + N-Acetyl-D-glucosamine1-phosphate -> Phosphate + H+ + N-Acetyl-D-glucosamine  (cytosol)

343. UDPgalactose pyrophosphohydrolase (rxn09348), EC 3.6.1.45
   H2O + UDP-galactose -> UMP + D-Galactose 1-phosphate  (cytosol)

344. D-galactose 1-phosphatase (rxn08571), EC 3.1.3.10
   H2O + D-Galactose 1-phosphate -> Phosphate + H+ + Galactose  (cytosol)

345. UDP-D-glucuronate pyrophosphohydrolase (periplasm) (rxn09355), EC 3.6.1.45
   H2O + UDPglucuronate -> UMP + D-Glucuronate 1-phosphate  (cytosol)

346. 1,4-alpha-glucan branching enzyme (rxn09399), EC 2.4.1.18
   Amylose <-> Glycogen  (cytosol)

347. cpd00155 phosphorylase (rxn05740), EC 2.4.1.1
   Phosphate + H+ + Glycogen <-> Glucose-1-phosphate + glycogen(n-1)  (cytosol)

348. glycogen phosphorylase (rxn10363), EC 2.4.1.1
   Phosphate + H+ + branching glycogen <-> Glucose-1-phosphate + glycogen(n-1)branch  (cytosol)

349. glycogen synthase (ADPGlc) (rxn08615), EC 2.4.1.21
   ADPglucose + glycogen(n-1) <-> ADP + Glycogen  (cytosol)

350. 1,4-alpha-glucan branching enzyme (glycogen -> bglycogen) (rxn08605), EC 2.4.1.18
   Glycogen <-> branching glycogen  (cytosol)

351. glutamate-5-semialdehyde dehydrogenase (rxn09412), EC 1.2.1.41
   NADH + L-Glutamyl 5-phosphate <-> NAD + Phosphate + L-Glutamate5-semialdehyde  (cytosol)

352. fatty-acid--CoA ligase (n-C26:0), peroxisomal (rxn09445), EC 6.2.1.3
   ATP + CoA + H+ + hexacosanoate -> PPi + AMP + Hexacosanoyl-CoA  (cytosol)

353. fatty-acid--CoA ligase (n-C24:0), peroxisomal (rxn09446), EC 6.2.1.3
   ATP + CoA + H+ + tetracosanoate -> PPi + AMP + Lignoceroyl-CoA  (cytosol)

354. fatty-acyl-ACP hydrolase (rxn09454), EC 3.1.2.14
   H2O + Octadecynoyl-ACP -> H+ + ACP + octadecynoate  (cytosol)

355. fatty-acid--CoA ligase (octadecynoate) (rxn09447), EC 6.2.1.3
   ATP + CoA + H+ + octadecynoate -> PPi + AMP + Octadecynoyl-CoA  (cytosol)

356. 3-hydroxyacyl-CoA dehydratase (3-hydroxyhexacosyl-CoA), peroxisomal (rxn09473), EC 4.2.1.17
   H2O + trans-Hexacos-2-enoyl-CoA <-> (S)-3-Hydroxyhexacosyl-CoA  (cytosol)

357. biotin synthase (rxn09531), EC 2.8.1.6
   S + Dethiobiotin -> 2 H+ + BIOT  (cytosol)

358. mevalonate kinase (gtp) (rxn09615), EC 2.7.1.36
   GTP + Mevalonic acid -> GDP + 5-phosphomevalonate  (cytosol)

359. dihydroxy-acid dehydratase (2,3-dihydroxy-3-methylpentanoate) (rxn09889), EC 4.2.1.9
   2,3-Dihydroxy-3-methylvalerate -> H2O + (R)-2-Oxo-3-methylpentanoate  (cytosol)

360. alpha-amylase (rxn09952), EC 3.2.1.1
   Starch <-> Dextrin  (cytosol)

361. alpha-N-arabinofuranosidase (rxn09988), EC 3.2.1.55
   2 H2O + Arabinan <-> 3 L-Arabinose  (cytosol)

362. Salicin 6-phosphate glucohydrolase (rxn09992), EC 3.2.1.86
   H2O + Salicin-6P -> D-glucose-6-phosphate + Saligenin  (cytosol)

363. xylan 1,4-beta-xylosidase (rxn09995), EC 3.2.1.37
   H2O + 1,4-beta-D-Xylan <-> Xylose  (cytosol)

364. fatty-acid--CoA ligase (Iso-C16:1) (rxn10019), EC 6.2.1.3
   ATP + CoA + Fatty acid (Iso-C16:1) -> PPi + AMP + Iso-C16:1 CoA  (cytosol)

365. fatty-acid--CoA ligase (anteiso-C17:1) (rxn10020), EC 6.2.1.3
   ATP + CoA + Fatty acid (Anteiso-C17:1) -> PPi + AMP + Anteiso-C17:1 CoA  (cytosol)

366. fatty-acid--CoA ligase (Iso-C17:1) (rxn10021), EC 6.2.1.3
   ATP + CoA + Fatty acid (Iso-C17:1) -> PPi + AMP + Iso-C17:1 CoA  (cytosol)

367. dCMP deaminase (CMP) (rxn10054), EC 3.5.4.12
   H2O + CMP + H+ -> NH3 + UMP  (cytosol)

368. NAD kinase (GTP) (rxn10056), EC 2.7.1.23
   NAD + GTP -> NADP + GDP  (cytosol)

369. NAD kinase (dGTP) (rxn10058), EC 2.7.1.23
   NAD + dGTP -> NADP + dGDP  (cytosol)

370. NAD kinase (dTTP) (rxn10060), EC 2.7.1.23
   NAD + TTP -> NADP + dTDP  (cytosol)

371. 2,3-diketo-5-methylthio-1-phosphopentane degradation reaction (rxn10075)
   3 H2O + 2,3-diketo5-methylthio-1-phosphopentane -> Phosphate + Formate + 7 H+ + 4-methylthio 2-oxobutyrate  (cytosol)

372. Phosphatidylglycerol phosphate phosphatase (Ecoli) (rxn10107), EC 3.1.3.27
   H2O + Phosphatidylglycerophosphate -> Phosphate + H+ + Phospatidylglycerol (Ecoli)  (cytosol)

373. CDP-glycerol:poly(glycerophosphate) glycerophosphotransferase (rxn10192), EC 2.7.8.12
   45 CDPglycerol + N-Acetyl-beta-D-mannosaminyl-1,4-N-acetyl-D- glucosaminyldiphosphoundecaprenol -> 45 CMP + Prenol-45n teichoic acid  (cytosol)

374. Poly(glycerol-phosphate) alpha-glucosyltransferase (rxn10193), EC 2.4.1.52
   45 UDP-glucose + Prenol-45n teichoic acid -> 45 UDP + Prenol-45n teichoic acid-glucose substituted  (cytosol)

375. isoheptadecanoyl-Diacylglycerol kinase (rxn10253), EC 2.7.1.107
   ATP + 1,2-Diisoheptadecanoyl-sn-glycerol -> ADP + 1,2-diisoheptadecanoyl-sn-glycerol 3-phosphate  (cytosol)

376. anteisoheptadecanoyl-Diacylglycerol kinase (rxn10254), EC 2.7.1.107
   ATP + 1,2-Dianteisoheptadecanoyl-sn-glycerol -> ADP + 1,2-dianteisoheptadecanoyl-sn-glycerol 3-phosphate  (cytosol)

377. isotetradecanoyl-Diacylglycerol kinase (rxn10255), EC 2.7.1.107
   ATP + 1,2-Diisotetradecanoyl-sn-glycerol -> ADP + 1,2-diisotetradecanoyl-sn-glycerol 3-phosphate  (cytosol)

378. isopentadecanoyl-Diacylglycerol kinase (rxn10256), EC 2.7.1.107
   ATP + 1,2-Diisopentadecanoyl-sn-glycerol -> ADP + 1,2-diisopentadecanoyl-sn-glycerol 3-phosphate  (cytosol)

379. anteisopentadecanoyl-Diacylglycerol kinase (rxn10257), EC 2.7.1.107
   ATP + 1,2-Dianteisopentadecanoyl-sn-glycerol -> ADP + 1,2-dianteisopentadecanoyl-sn-glycerol 3-phosphate  (cytosol)

380. isohexadecanoyl-Diacylglycerol kinase (rxn10258), EC 2.7.1.107
   ATP + 1,2-Diisohexadecanoyl-sn-glycerol -> ADP + 1,2-diisohexadecanoyl-sn-glycerol 3-phosphate  (cytosol)

381. palmitoyl-lipoteichoic acid synthesis (n=24), linked, unsubstituted (rxn10289), EC 2.7.8.12
   24 CDPglycerol + Diglucosyl-1,2 dipalmitoylglycerol -> 24 CMP + Palmitoyllipoteichoic acid (n=24), linked, unsubstituted  (cytosol)

382. palmitoyl-lipoteichoic acid synthesis (n=24), linked, glucose substituted (rxn10298), EC 2.4.1.52
   24 UDP-glucose + Palmitoyllipoteichoic acid (n=24), linked, unsubstituted -> 24 UDP + Palmitoyllipoteichoic acid (n=24), linked, glucose substituted  (cytosol)

383. myristoyl-lipoteichoic acid synthesis (n=24), linked, unsubstituted (rxn10290), EC 2.7.8.12
   24 CDPglycerol + Diglucosyl-1,2 dimyristoylglycerol -> 24 CMP + Myristoyllipoteichoic acid (n=24), linked, unsubstituted  (cytosol)

384. myristoyl-lipoteichoic acid synthesis (n=24), linked, glucose substituted (rxn10299), EC 2.4.1.52
   24 UDP-glucose + Myristoyllipoteichoic acid (n=24), linked, unsubstituted -> 24 UDP + Myristoyllipoteichoic acid (n=24), linked, glucose substituted  (cytosol)

385. stearoyl-lipoteichoic acid synthesis (n=24), linked, unsubstituted (rxn10291), EC 2.7.8.12
   24 CDPglycerol + Diglucosyl-1,2 distearoylglycerol -> 24 CMP + Stearoyllipoteichoic acid (n=24), linked, unsubstituted  (cytosol)

386. stearoyl-lipoteichoic acid synthesis (n=24), linked, glucose substituted (rxn10300), EC 2.4.1.52
   24 UDP-glucose + Stearoyllipoteichoic acid (n=24), linked, unsubstituted -> 24 UDP + Stearoyllipoteichoic acid (n=24), linked, glucose substituted  (cytosol)

387. isoheptadecanoyl-lipoteichoic acid synthesis (n=24), linked, unsubstituted (rxn10292), EC 2.7.8.12
   24 CDPglycerol + Diglucosyl-1,2 diisoheptadecanoylglycerol -> 24 CMP + Isoheptadecanoyllipoteichoic acid (n=24), linked, unsubstituted  (cytosol)

388. isoheptadecanoyl-lipoteichoic acid synthesis (n=24), linked, glucose substituted (rxn10301), EC 2.4.1.52
   24 UDP-glucose + Isoheptadecanoyllipoteichoic acid (n=24), linked, unsubstituted -> 24 UDP + Isoheptadecanoyllipoteichoic acid (n=24), linked, glucose substituted  (cytosol)

389. anteisoheptadecanoyl-lipoteichoic acid synthesis (n=24), linked, unsubstituted (rxn10293), EC 2.7.8.12
   24 CDPglycerol + Diglucosyl-1,2 dianteisoheptadecanoylglycerol -> 24 CMP + Anteisoheptadecanoyllipoteichoic acid (n=24), linked, unsubstituted  (cytosol)

390. anteisoheptadecanoyl-lipoteichoic acid synthesis (n=24), linked, glucose substituted (rxn10302), EC 2.4.1.52
   24 UDP-glucose + Anteisoheptadecanoyllipoteichoic acid (n=24), linked, unsubstituted -> 24 UDP + Anteisoheptadecanoyllipoteichoic acid (n=24), linked, glucose substituted  (cytosol)

391. isotetradecanoyl-lipoteichoic acid synthesis (n=24), linked, unsubstituted (rxn10294), EC 2.7.8.12
   24 CDPglycerol + Diglucosyl-1,2 diisotetradecanoylglycerol -> 24 CMP + Isotetradecanoyllipoteichoic acid (n=24), linked, unsubstituted  (cytosol)

392. isotetradecanoyl-lipoteichoic acid synthesis (n=24), linked, glucose substituted (rxn10303), EC 2.4.1.52
   24 UDP-glucose + Isotetradecanoyllipoteichoic acid (n=24), linked, unsubstituted -> 24 UDP + Isotetradecanoyllipoteichoic acid (n=24), linked, glucose substituted  (cytosol)

393. isopentadecanoyl-lipoteichoic acid synthesis (n=24), linked, unsubstituted (rxn10295), EC 2.7.8.12
   24 CDPglycerol + Diglucosyl-1,2 diisopentadecanoylglycerol -> 24 CMP + Isopentadecanoyllipoteichoic acid (n=24), linked, unsubstituted  (cytosol)

394. isopentadecanoyl-lipoteichoic acid synthesis (n=24), linked, glucose substituted (rxn10304), EC 2.4.1.52
   24 UDP-glucose + Isopentadecanoyllipoteichoic acid (n=24), linked, unsubstituted -> 24 UDP + Isopentadecanoyllipoteichoic acid (n=24), linked, glucose substituted  (cytosol)

395. anteisopentadecanoyl-lipoteichoic acid synthesis (n=24), linked, unsubstituted (rxn10296), EC 2.7.8.12
   24 CDPglycerol + Diglucosyl-1,2 dianteisopentadecanoylglycerol -> 24 CMP + Anteisopentadecanoyllipoteichoic acid (n=24), linked, unsubstituted  (cytosol)

396. anteisopentadecanoyl-lipoteichoic acid synthesis (n=24), linked, glucose substituted (rxn10305), EC 2.4.1.52
   24 UDP-glucose + Anteisopentadecanoyllipoteichoic acid (n=24), linked, unsubstituted -> 24 UDP + Anteisopentadecanoyllipoteichoic acid (n=24), linked, glucose substituted  (cytosol)

397. isohexadecanoyl-lipoteichoic acid synthesis (n=24), linked, unsubstituted (rxn10297), EC 2.7.8.12
   24 CDPglycerol + Diglucosyl-1,2 diisohexadecanoylglycerol -> 24 CMP + Isohexadecanoyllipoteichoic acid (n=24), linked, unsubstituted  (cytosol)

398. isohexadecanoyl-lipoteichoic acid synthesis (n=24), linked, glucose substituted (rxn10306), EC 2.4.1.52
   24 UDP-glucose + Isohexadecanoyllipoteichoic acid (n=24), linked, unsubstituted -> 24 UDP + Isohexadecanoyllipoteichoic acid (n=24), linked, glucose substituted  (cytosol)

399. fatty-acid--CoA ligase (Iso-C14:0) (rxn10404), EC 6.2.1.3
   ATP + CoA + H+ + fa1 -> PPi + AMP + Iso-C14:0 CoA  (cytosol)

400. fatty-acid--CoA ligase (anteiso-C15:0) (rxn10405), EC 6.2.1.3
   ATP + CoA + H+ + fa4 -> PPi + AMP + Anteiso-C15:0 CoA  (cytosol)

401. fatty-acid--CoA ligase (Iso-C15:0) (rxn10406), EC 6.2.1.3
   ATP + CoA + H+ + fa3 -> PPi + AMP + Iso-C15:0 CoA  (cytosol)

402. fatty-acid--CoA ligase (Iso-C16:0) (rxn10407), EC 6.2.1.3
   ATP + CoA + H+ + fa6 -> PPi + AMP + Iso-C16:0 CoA  (cytosol)

403. fatty-acid--CoA ligase (anteiso-C17:0) (rxn10408), EC 6.2.1.3
   ATP + CoA + H+ + fa12 -> PPi + AMP + Anteiso-C17:0 CoA  (cytosol)

404. fatty-acid--CoA ligase (Iso-C17:0) (rxn10409), EC 6.2.1.3
   ATP + CoA + H+ + fa11 -> PPi + AMP + Iso-C17:0 CoA  (cytosol)

405. Ferrochelatase (rxn10790)
   Protoporphyrin + Iron(II) mycobactin T <-> Heme + 2 H+ + mycobactin T  (cytosol)

406. ferrochelatase (rxn12218)
   Fe2+ + Protoporphyrin <-> Heme + 2 H+  (cytosol)

407. Mycobactin Fe transfer (rxn10798)
   Iron(II) mycobactin T <-> Fe2+ + mycobactin T  (cytosol)

408. TMDSf (rxn11007), EC 2.1.1.45
   5-10-Methylenetetrahydrofolate + dUMP + FMNH2 <-> FMN + Tetrahydrofolate + dTMP  (cytosol)

409. 5,6,7,8-Tetrahydrofolate:NAD+ oxidoreductase (rxn00685), EC 1.5.1.3
   NAD + Tetrahydrofolate -> NADH + 3 H+ + Folate  (cytosol)

410. 5,6,7,8-Tetrahydrofolate:NADP+ oxidoreductase (rxn00687), EC 1.5.1.3
   NADP + Tetrahydrofolate -> NADPH + 3 H+ + Folate  (cytosol)

411. S-Adenosyl-L-methionine:tRNA (guanine-N1-)-methyltransferase (rxn11548), EC 2.1.1.31
   S-Adenosyl-L-methionine + tRNA guanine -> S-Adenosyl-homocysteine + H+ + tRNA containing N1-methylguanine  (cytosol)

412. S-Adenosyl-L-methionine:tRNA (guanine-N7-)-methyltransferase (rxn11550), EC 2.1.1.33
   S-Adenosyl-L-methionine + tRNA guanine -> S-Adenosyl-homocysteine + tRNA containing N7-methylguanine  (cytosol)

413. rxn11599, EC 3.5.2.6
   H2O + Penicillin G -> H+ + Benzylpenicilloic acid  (cytosol)

414. adenine phosphoribosyltransferase (rxn12778), EC 2.4.2.7
   PPi + AICAR <-> PRPP + C04051  (cytosol)

415. Spermidine synthase (rxn13085)
   S-Adenosyl-L-methionine + Putrescine -> CO2 + 5-Methylthioadenosine + Spermidine  (cytosol)

416. sirohydrochlorin dehydrogenase (rxn13395)
   NADP + Precorrin 2 <-> NADPH + H+ + Sirohydrochlorin  (cytosol)

417. sirohydrochlorin ferrochelatase (rxn12221)
   Fe2+ + Sirohydrochlorin <-> 2 H+ + Siroheme  (cytosol)

418. 3-Hydroxybutyryl-CoA-hydratase (rxn13420)
   H2O + Crotonyl-CoA <-> 3-Hydroxybutyryl-CoA  (cytosol)

419. 3-Hydroxybutyryl-CoA-reductase (rxn13421)
   NAD + 3-Hydroxybutyryl-CoA <-> NADH + H+ + Acetoacetyl-CoA  (cytosol)

420. ferredoxin-NADP reductase (rxn13705), EC 1.18.1.2
   NADP + H+ + ferrodoxin (reduced form 4:2) <-> NADPH + ferrodoxin (oxidized form 4:2)  (cytosol)

421. L-Lactate dehydrogenase (menaquinone-7) (rxn13719), EC 1.1.2.3
   L-Lactate + Menaquinone 7 -> Pyruvate + mql7  (cytosol)

422. L-Lactate dehydrogenase (methylmenaquinone-7) (rxn13720), EC 1.1.2.3
   L-Lactate + methylmenaquinone 7 -> Pyruvate + methymenaquinol 7  (cytosol)

423. proline oxidase (rxn13741), EC 1.5.1.2
   L-Proline + Ubiquinone-8 -> H+ + 1-Pyrroline-5-carboxylate + Ubiquinol-8  (cytosol)

424. Peptidoglycan subunit synthesis (rxn13936)
   2 Undecaprenyl-diphospho-N-acetylmuramoyl--N-acetylglucosamine-L-ala-D-glu-meso-2-6-diaminopimeloyl-D-ala-D-ala -> 2 H+ + 2 Bactoprenyl diphosphate + two linked disacharide pentapeptide murein units (uncrosslinked, middle of chain)  (cytosol)

425. [enzyme]-S-sulfanylcysteine:tRNA-uridine sulfurtransferase(ATP-hydrolysing) (rxn14132), EC 2.8.1.4
   ATP + tRNA uridine + C15812 <-> PPi + AMP + C15811 + tRNA containing s2U  (cytosol)

426. ATP:[protein]-L-tyrosine O-phosphotransferase (receptor-type) (rxn06181), EC 2.7.10.1, 2.7.10.2, 2.7.12.1, 2.7.12.2
   ATP + Protein tyrosine -> ADP + Protein tyrosine phosphate  (cytosol)

427. Protein-tyrosine-phosphate phosphohydrolase (rxn06182), EC 3.1.3.48
   H2O + Protein tyrosine phosphate -> Phosphate + H+ + Protein tyrosine  (cytosol)

428. indolepyruvate ferredoxin oxidoreductase (hydroxyphenylpyvurate) (rxn10563)
   CoA + p-hydroxyphenylpyruvate + 2 ferredoxin (oxidized) 2[4Fe-4S] <-> CO2 + H+ + 4-Hydroxyphenylacetyl-CoA + 2 ferredoxin (reduced) 2[4Fe-4S]  (cytosol)

429. Ech Hydrogenase (rxn13768)
   ferredoxin (reduced) 2[4Fe-4S] <-> ferredoxin (oxidized) 2[4Fe-4S]  (cytosol)

430. Delta(3,5)-Delta(2,4)-dienoyl-CoA isomerase (rxn12886)
   trans-3-C18-CoA <-> trans-2-C18-CoA  (cytosol)

431. Enoyl reductase TSC13 (rxn13101)
   NADPH + H+ + trans-2-C18-CoA <-> NADP + octadecanoyl-CoA  (cytosol)

432. Acyl-CoA desaturase 1 (rxn13043)
   O2 + 2 H+ + octadecanoyl-CoA <-> 2 H2O + octadecanoyl-9-ene-CoA  (cytosol)

433. Acyl-coenzyme A oxidase (rxn13058)
   O2 + octadecanoyl-9-ene-CoA <-> H2O2 + trans-2-C181-CoA  (cytosol)

434. Peroxisomal 2,4-dienoyl-CoA reductase SPS19 (rxn13088)
   NADPH + H+ + trans-2-C181-CoA <-> NADP + trans-3-C18-CoA  (cytosol)